genome6 (anttonalberdi/metadeep): chorismate biosynthesis from 3-dehydroquinate
Organism: an organism or community that the file does not name
5 reactions and 9 genes.
The model file names no subsystems; reactions are grouped by the subsystem or pathway that their identifiers have in BiGG, VMH, KEGG or MetaCyc, so a group may be only a fragment of its pathway.

1. 3-dehydroquinate dehydratase (3-DEHYDROQUINATE-DEHYDRATASE-RXN)
   3-dehydroquinate => H2O + 3-dehydroshikimate  (cytosol)
   Genes: NODE_539_length_37684_cov_32.258125_16

2. shikimate dehydrogenase (SHIKIMATE-5-DEHYDROGENASE-RXN)
   H+ + 3-dehydroshikimate + NADPH => shikimate + NADP+  (cytosol)
   Genes: (NODE_336_length_50687_cov_34.440354_24) or (NODE_504_length_38856_cov_39.031417_15)

3. shikimate kinase (SHIKIMATE-KINASE-RXN)
   shikimate + ATP => H+ + shikimate 3-phosphate + ADP  (cytosol)
   Genes: (NODE_12_length_154664_cov_30.010459_109) or (NODE_153_length_79211_cov_28.097251_41) or (NODE_336_length_50687_cov_34.440354_23) or (NODE_20_length_141765_cov_40.212808_110)

4. 3-phosphoshikimate 1-carboxyvinyltransferase (2.5.1.19-RXN)
   shikimate 3-phosphate + phosphoenolpyruvate => 5-enolpyruvoyl-shikimate 3-phosphate + phosphate  (cytosol)
   Genes: NODE_839_length_26612_cov_26.104116_6

5. chorismate synthase (CHORISMATE-SYNTHASE-RXN)
   5-enolpyruvoyl-shikimate 3-phosphate => phosphate + chorismate  (cytosol)
   Genes: NODE_5_length_178483_cov_27.003492_78